Folate Biosynthesis in Tropheryma whipplei str. Twist
Subsystem of Tropheryma whipplei str. Twist SEED model (ModelSEED/ProjectNotebooks), a genome-scale metabolic model of Tropheryma whipplei str. Twist. It holds 10 reactions and 7 genes.

1. chorismate:L-glutamine aminotransferase, EC 2.6.1.85
   L-Glutamine + Chorismate <-> L-Glutamate + ADC  (cytosol)
   Genes: peg.11 or peg.386

2. Tetrahydrofolate:L-glutamate gamma-ligase (ADP-forming), EC 6.3.2.17
   ATP + L-Glutamate + Tetrahydrofolate -> ADP + Phosphate + H+ + THF-L-glutamate  (cytosol)
   Genes: peg.476

3. 7,8-dihydropteroate:L-glutamate ligase (ADP-forming), EC 6.3.2.12
   ATP + L-Glutamate + Dihydropteroate -> ADP + Phosphate + H+ + Dihydrofolate  (cytosol)
   Genes: peg.476

4. 4-amino-4-deoxychorismate pyruvate-lyase, EC 4.1.3.38
   ADC -> Pyruvate + H+ + ABEE  (cytosol)
   Genes: peg.533

5. 2-Amino-4-hydroxy-6-hydroxymethyl-7,8-dihydropteridine:4-, EC 2.5.1.15
   ABEE + 6-hydroxymethyl dihydropterin <-> H2O + Dihydropteroate  (cytosol)
   Genes: peg.586

6. 2-Amino-4-hydroxy-6-hydroxymethyl-7,8-dihydropteridine-, EC 2.5.1.15
   ABEE + 2-Amino-4-hydroxy-6-hydroxymethyl-7-8-dihydropteridinediphosphate -> PPi + Dihydropteroate  (cytosol)
   Genes: peg.586

7. 5,10-methylenetetrahydrofolate:NADP+ oxidoreductase, EC 1.5.1.5
   NADP + 5-10-Methylenetetrahydrofolate <-> NADPH + 5-10-Methenyltetrahydrofolate  (cytosol)
   Genes: peg.634

8. 2-Amino-4-hydroxy-6-(D-erythro-1,2,3-trihydroxypropyl)-7,8-, EC 4.1.2.25
   Dihydroneopterin <-> Glycolaldehyde + 6-hydroxymethyl dihydropterin  (cytosol)
   Genes: peg.586

9. ATP:2-amino-4-hydroxy-6-hydroxymethyl-7,8-dihydropteridine, EC 2.7.6.3
   ATP + 6-hydroxymethyl dihydropterin <-> AMP + 2-Amino-4-hydroxy-6-hydroxymethyl-7-8-dihydropteridinediphosphate  (cytosol)
   Genes: peg.586

10. 5,10-Methylenetetrahydrofolate:glycine hydroxymethyltransferase, EC 2.1.2.1
   H2O + Glycine + 5-10-Methylenetetrahydrofolate <-> L-Serine + Tetrahydrofolate  (cytosol)
   Genes: peg.635